# Phosphatidylethanolamine Biosynthesis PE(18:0/20:1(11Z)) (SMP0087623, PW088642)

Organism: Rattus norvegicus
Category: Metabolic

## Summary
Phosphatidylethanolamines (PE) are a class of phospholipids that incorporate a phosphoric acid headgroup into a diacylglycerol backbone. They are the second most abundant phospholipid in eukaryotic cell membranes, and contrary to phosphatidylcholine, it is concentrated with phosphatidylserine in the cell membrane's inner leaflet. In the visualization, all enzymes that are dark green in colour are membrane-localized. The first pathway synthesizes phosphatidylethanolamine from ethanolamine via the Kennedy pathway. First, the cytosol-localized enzyme choline/ethanolamine kinase catalyzes the conversion of choline into phosphocholine. Second, choline-phosphate cytidylyltransferase, localized to the endoplasmic reticulum membrane, catalyzes the conversion of phosphocholine to CDP-choline. Last, choline/ethanolaminephosphotransferase catalyzes phosphatidylcholine biosynthesis from CDP-choline. It requires either magnesium or manganese ions as cofactors. Phosphatidylethanolamine is also synthesized from phosphatidylserine at the mitochondrial inner membrane by phosphatidylserine decarboxylase. Phosphatidylserine, itself, is synthesized using a base-exchange reaction with phosphatidylcholine. This reaction is catalyzed by phosphatidylserine synthase which is located in the endoplasmic reticulum membrane.

## Steps
1. L-Serine + PC(18:0/20:1(11Z)) => Choline + PS(18:0/20:1(11Z)); catalyst: Phosphatidylserine synthase 1 (Ptdss1); EC 2.7.8.-
2. Transport: PS(18:0/20:1(11Z)) [Endoplasmic Reticulum Membrane] => PS(18:0/20:1(11Z)) [Mitochondrial Inner Membrane]
3. PS(18:0/20:1(11Z)) => PE(18:0/20:1(11Z)) + Carbon dioxide; catalyst: Phosphatidylserine decarboxylase proenzyme, mitochondrial (Pisd)
4. Transport: PE(18:0/20:1(11Z)) [Endoplasmic Reticulum Membrane] => PE(18:0/20:1(11Z)) [Mitochondrial Inner Membrane]
5. Ethanolamine + Adenosine triphosphate => Adenosine diphosphate + Hydrogen Ion + O-Phosphoethanolamine; catalyst: Choline/ethanolamine kinase (Chka); EC 2.7.1.82
6. Cytidine triphosphate + O-Phosphoethanolamine => CDP-Ethanolamine + Pyrophosphate; catalyst: Ethanolamine-phosphate cytidylyltransferase (Pcyt2); EC 2.7.7.14
7. CDP-Ethanolamine + DG(18:0/20:1(11Z)/0:0) => Cytidine monophosphate + PE(18:0/20:1(11Z)); catalyst: Cholinephosphotransferase 1 (Chpt1)

## Linked pathways
Phosphatidylcholine Biosynthesis via PC(18:0/20:1(11Z))

## Proteins
Phosphatidylserine decarboxylase proenzyme, mitochondrial (Pisd, D3ZAW2); Phosphatidylserine synthase 1 (Ptdss1, Q5PQL5); Ethanolamine-phosphate cytidylyltransferase (Pcyt2, O88637); Choline kinase alpha (Chka, Q01134); Cholinephosphotransferase 1 (Chpt1, Q66H21)

## Metabolites
Adenosine diphosphate; Adenosine triphosphate; CDP-Ethanolamine; Carbon dioxide; Choline; Cytidine monophosphate; Cytidine triphosphate; DG(18:0/20:1(11Z)/0:0); Ethanolamine; Hydrogen Ion; L-Serine; O-Phosphoethanolamine; PC(18:0/20:1(11Z)); PE(18:0/20:1(11Z)); PS(18:0/20:1(11Z)); Pyrophosphate